# Cardiolipin Biosynthesis CL(a-13:0/i-12:0/a-21:0/18:2(9Z,11Z))[rac] (SMP0553120)

Organism: Bos taurus
Category: Metabolite Pathway / Metabolic
Propagated by homology from SMP0375466

## Summary
Cardiolipin (CL) is an important component of the inner mitochondrial membrane where it constitutes about 20% of the total lipid composition. It is essential for the optimal function of numerous enzymes that are involved in mitochondrial energy metabolism (Wikipedia). Cardiolipin biosynthesis occurs mainly in the mitochondria, but there also exists an alternative synthesis route for CDP-diacylglycerol that takes place in the endoplasmic reticulum. This second route may supplement this pathway. All membrane-localized enzymes are coloured dark green in the image. First, dihydroxyacetone phosphate (or glycerone phosphate) from glycolysis is used by the cytosolic enzyme glycerol-3-phosphate dehydrogenase [NAD(+)] to synthesize sn-glycerol 3-phosphate. Second, the mitochondrial outer membrane enzyme glycerol-3-phosphate acyltransferase esterifies an acyl-group to the sn-1 position of sn-glycerol 3-phosphate to form 1-acyl-sn-glycerol 3-phosphate (lysophosphatidic acid or LPA). Third, the enzyme 1-acyl-sn-glycerol-3-phosphate acyltransferase converts LPA into phosphatidic acid (PA or 1,2-diacyl-sn-glycerol 3-phosphate) by esterifying an acyl-group to the sn-2 position of the glycerol backbone. PA is then transferred to the inner mitochondrial membrane to continue cardiolipin synthesis. Fourth, magnesium-dependent phosphatidate cytidylyltransferase catalyzes the conversion of PA into CDP-diacylglycerol. Fifth, CDP-diacylglycerol--glycerol-3-phosphate 3-phosphatidyltransferase synthesizes phosphatidylglycerophosphate (PGP). Sixth, phosphatidylglycerophosphatase and protein-tyrosine phosphatase dephosphorylates PGP to form phosphatidylglycerol (PG). Last, cardiolipin synthase catalyzes the synthesis of cardiolipin by transferring a phosphatidyl group from a second CDP-diacylglycerol to PG. It requires a divalent metal cation cofactor.

## Reactions among these elements
1. Dihydroxyacetone phosphate + NADH => Glycerol 3-phosphate + NAD; catalysed by Glycerol-3-phosphate dehydrogenase [NAD(+)], cytoplasmic (GPD1)
2. Anteisotridecanoyl-CoA + Glycerol 3-phosphate => Coenzyme A + LysoPA(a-13:0/0:0); catalysed by Glycerol-3-phosphate acyltransferase
3. LysoPA(a-13:0/0:0) + Isododecanoyl-CoA => PA(a-13:0/i-12:0) + Coenzyme A; catalysed by 1-Acyl-sn-glycerol-3-phosphate acyltransferase epsilon
4. Cytidine triphosphate + PA(a-13:0/i-12:0) => Pyrophosphate + CDP-DG(a-13:0/i-12:0); catalysed by Phosphatidate cytidylyltransferase 2
5. CDP-DG(a-13:0/i-12:0) + Glycerol 3-phosphate => PGP(a-13:0/i-12:0) + Cytidine monophosphate; catalysed by CDP-diacylglycerol--glycerol-3-phosphate 3-phosphatidyltransferase, mitochondrial

## Proteins
Glycerol-3-phosphate dehydrogenase [NAD(+)], cytoplasmic (GPD1, Q5EA88); Glycerol-3-phosphate dehydrogenase [NAD(+)], cytoplasmic (GPD1, Q2HJE6); Phosphatidate cytidylyltransferase 2 (CDS2, A0JNC1); CDP-diacylglycerol--glycerol-3-phosphate 3-phosphatidyltransferase, mitochondrial (PGS1, Q2KJ28); Glycerol-3-phosphate acyltransferase; 1-Acyl-sn-glycerol-3-phosphate acyltransferase epsilon; Phosphatidylglycerophosphatase and protein-tyrosine phosphatase 1; Cardiolipin synthase

## Genes in the diagram
GPAM, AGPAT4, PTPMT1, CRLS1

## Metabolites
Anteisotridecanoyl-CoA; CDP-DG(a-13:0/i-12:0); CDP-DG(a-21:0/18:2(9Z,11Z)); Coenzyme A; Cytidine monophosphate; Cytidine triphosphate; Dihydroxyacetone phosphate; Glycerol 3-phosphate; Hydrogen Ion; Isododecanoyl-CoA; LysoPA(a-13:0/0:0); NAD; NADH; PA(a-13:0/i-12:0); PG(16:0/16:0); PGP(a-13:0/i-12:0); Phosphate; Pyrophosphate; Water

## References
PMID 16305752, PMID 16276094, PMID 19393038